AGORA2 Salmonella enterica subsp enterica serovar Agona str 10 A 05: CoA synthesis
Organism: Salmonella enterica subsp enterica serovar Agona str 10 A 05
13 reactions and 12 genes.

reaction | equation | compartment | EC | gene rule | PMID
r0578: ATP:Pantothenate 4-Phosphotransferase | ATP + pantetheine <-> ADP + H+ + Pantetheine 4-phosphate | cytosol | 2.7.1.33 | 1265679.3.3684_7.peg | -
PTPAT: Phosphopantetheine Adenylyltransferase (Ec 2.7.7.3) | ATP + H+ + Pantetheine 4-phosphate -> Dephospho-CoA + Diphosphate | cytosol | - | 1265679.3.1531_15.peg | -
DPCOAK: Dephospho Coenzyme A Kinase | ATP + Dephospho-CoA -> ADP + CoA + H+ | cytosol | 2.7.1.24 | 1265679.3.1067_12.peg | -
2DHPL: 2 dehydropantoate formaldehyde lyase 3 methyl 2 oxobutanoate forming | 2-Dehydropantoate <-> 3-methyl-2-oxobutanoate + formaldehyde | cytosol | - | SA10_RS27895 | -
MOHMT: 3-methyl-2-oxobutanoate hydroxymethyltransferase | 3-methyl-2-oxobutanoate + H2O + 5,10-Methylenetetrahydrofolate -> 2-Dehydropantoate + 5,6,7,8-Tetrahydrofolate | cytosol | 2.1.2.11 | 1265679.3.4004.peg | -
DPR: 2-dehydropantoate 2-reductase | 2-Dehydropantoate + H+ + NADPH -> NADP+ + (R)-Pantoate | cytosol | 1.1.1.169 | 1265679.3.2813.peg or 1265679.3.858.peg | -
PANTS: pantothenate synthase | beta-alanine + ATP + (R)-Pantoate -> AMP + H+ + (R)-Pantothenate + Diphosphate | cytosol | 6.3.2.1 | 1265679.3.4005.peg | -
PNTK: Pantothenate Kinase | ATP + (R)-Pantothenate -> D-4-Phosphopantothenate + ADP + H+ | cytosol | 2.7.1.33 | 1265679.3.3684_7.peg | -
PPNCL3: Phosphopantothenate-Cysteine Ligase | D-4-Phosphopantothenate + ATP + L-cysteine -> N-((R)-4-Phosphopantothenoyl)-L-cysteine + AMP + H+ + Diphosphate | cytosol | 6.3.2.-, 6.3.2.5 | SA10_RS13685 | -
PPCDC: Phosphopantothenoylcysteine Decarboxylase | N-((R)-4-Phosphopantothenoyl)-L-cysteine + H+ -> CO2 + Pantetheine 4-phosphate | cytosol | 4.1.1.36 | 1265679.3.1526.peg | -
r0671: (R)-4-Phosphopantothenate:L-Cysteine Ligase Ec:6.3.2.5 | D-4-Phosphopantothenate + CTP + L-cysteine -> N-((R)-4-Phosphopantothenoyl)-L-cysteine + CMP + H+ + Diphosphate | cytosol | 6.3.2.5 | 1265679.3.1526.peg | -
ACPS1: acyl-carrier protein synthase | apoprotein + CoA -> acyl carrier protein + H+ + adenosine 3,5-bismonophosphate(4-) | cytosol | 2.7.8.7 | SA10_RS19545 | -
ACPpds: [acyl-carrier-protein] phosphodiesterase | acyl carrier protein + H2O -> apoprotein + H+ + Pantetheine 4-phosphate | cytosol | 3.1.4.14 | SA10_RS10825 | -

Genes: SA10_RS27895, SA10_RS19545, SA10_RS10825, 1265679.3.1067_12.peg, 1265679.3.2813.peg, 1265679.3.858.peg, 1265679.3.4004.peg, 1265679.3.4005.peg, 1265679.3.3684_7.peg, 1265679.3.1526.peg, SA10_RS13685, 1265679.3.1531_15.peg